One subsystem of agita_genomic (mishakula-group/Dechloromonas_agitata_GSM), a genome-scale metabolic model of an organism or community that the file does not name: 56 reactions and 16 genes.

1. Acetyl-CoA:acetyl-CoA C-acetyltransferase, EC 2.3.1.9, 2.3.1.16
   2 Acetyl-CoA-c0 <-> CoA-c0 + Acetoacetyl-CoA-c0  (cytosol)
   Genes: NZ_KI912532_1_2087574_2088746 or NZ_KI912532_1_2268105_2269373 or NZ_KI912532_1_2276265_2277458 or NZ_KI912532_1_265185_263995 or NZ_KI912532_1_784448_785629
   KEGG R00238; MetaNetX MNXR95194

2. Succinate:CoA ligase (ADP-forming), EC 6.2.1.5
   ATP-c0 + CoA-c0 + Succinate-c0 <-> Phosphate-c0 + ADP-c0 + Succinyl-CoA-c0  (cytosol)
   Genes: NZ_KI912532_1_1792599_1793756 and NZ_KI912532_1_1793771_1794661
   KEGG R00405; MetaNetX MNXR104635

3. Itaconate:CoA ligase (ADP-forming), EC 6.2.1.5
   H+-c0 + ATP-c0 + CoA-c0 + Itaconate-c0 <-> Phosphate-c0 + ADP-c0 + Itaconyl-CoA-c0  (cytosol)
   Genes: NZ_KI912532_1_1792599_1793756 and NZ_KI912532_1_1793771_1794661
   KEGG R02404; MetaNetX MNXR100884

4. butanoyl-CoA:acetyl-CoA C-butanoyltransferase, EC 2.3.1.16
   Acetyl-CoA-c0 + Butyryl-CoA-c0 <-> CoA-c0 + 3-Oxohexanoyl-CoA-c0  (cytosol)
   Genes: NZ_KI912532_1_2268105_2269373
   KEGG R01177; MetaNetX MNXR95196

5. (S)-hydroxyhexanoyl-CoA:NAD+ oxidoreductase, EC 1.1.1.35
   NAD-c0 + (S)-Hydroxyhexanoyl-CoA-c0 <-> H+-c0 + NADH-c0 + 3-Oxohexanoyl-CoA-c0  (cytosol)
   Genes: NZ_KI912532_1_2270363_2272231
   KEGG R04748; MetaNetX MNXR100543

6. (S)-malate:NAD+ oxidoreductase, EC 1.1.1.37
   NAD-c0 + L-Malate-c0 <-> H+-c0 + NADH-c0 + Oxaloacetate-c0  (cytosol)
   Genes: NZ_KI912532_1_2234819_2233836
   KEGG R00342; MetaNetX MNXR101439

7. 3-Hydroxyisopentyl-CoA hydro-lyase, EC 4.2.1.17
   3-Hydroxyisovaleryl-CoA-c0 <-> H2O-c0 + H+-c0 + Dimethylacryloyl-CoA-c0  (cytosol)
   Genes: NZ_KI912532_1_2270378_2272243
   KEGG R04137; MetaNetX MNXR97882

8. ATP:pyruvate,water phosphotransferase, EC 2.7.9.2
   H2O-c0 + Pyruvate-c0 + ATP-c0 -> Phosphate-c0 + 3 H+-c0 + AMP-c0 + Phosphoenolpyruvate-c0  (cytosol)
   Genes: NZ_KI912532_1_2823158_2820798
   KEGG R00199; MetaNetX MNXR103140

9. (S)-3-Hydroxyhexadecanoyl-CoA:NAD+ oxidoreductase, EC 1.1.1.35
   NAD-c0 + (S)-3-Hydroxyhexadecanoyl-CoA-c0 <-> H+-c0 + NADH-c0 + 3-Oxopalmitoyl-CoA-c0  (cytosol)
   Genes: NZ_KI912532_1_2270363_2272231
   KEGG R04737; MetaNetX MNXR100548

10. (S)-3-hydroxydodecanoyl-CoA:NAD+ oxidoreductase, EC 1.1.1.35
   NAD-c0 + (S)-3-Hydroxydodecanoyl-CoA-c0 <-> H+-c0 + NADH-c0 + 3-Oxododecanoyl-CoA-c0  (cytosol)
   Genes: NZ_KI912532_1_2270363_2272231
   KEGG R04741; MetaNetX MNXR100546

11. (S)-hydroxydecanoyl-CoA:NAD+ oxidoreductase, EC 1.1.1.35
   NAD-c0 + (S)-Hydroxydecanoyl-CoA-c0 <-> H+-c0 + NADH-c0 + 3-Oxodecanoyl-CoA-c0  (cytosol)
   Genes: NZ_KI912532_1_2270363_2272231
   KEGG R04743; MetaNetX MNXR100545

12. (S)-hydroxyoctanoyl-CoA:NAD+ oxidoreductase, EC 1.1.1.35
   NAD-c0 + (S)-Hydroxyoctanoyl-CoA-c0 <-> H+-c0 + NADH-c0 + 3-Oxooctanoyl-CoA-c0  (cytosol)
   Genes: NZ_KI912532_1_2270363_2272231
   KEGG R04745; MetaNetX MNXR100544

13. 3alpha,7alpha,24-trihydroxy-5beta-cholestanoyl-CoA:NAD+ oxidoreductase, EC 1.1.1.35
   NAD-c0 + 3alpha,7alpha,24-Trihydroxy-5beta-cholestanoyl-CoA <-> H+-c0 + NADH-c0 + 3alpha,7alpha-Dihydroxy-5beta-24-oxocholestanoyl-CoA  (cytosol)
   Genes: NZ_KI912532_1_2270363_2272231
   KEGG R04810; MetaNetX MNXR109134

14. 3alpha,7alpha,12alpha,24-tetrahydroxy-5beta-cholestanoyl-CoA:NAD+ oxidoreductase, EC 1.1.1.35
   NAD-c0 + 3alpha,7alpha,12alpha,24-Tetrahydroxy-5beta-cholestanoyl-CoA-c0 <-> H+-c0 + NADH-c0 + 3alpha,7alpha,12alpha-Trihydroxy-5beta-24-oxocholestanoyl-CoA  (cytosol)
   Genes: NZ_KI912532_1_2270363_2272231
   KEGG R04812; MetaNetX MNXR109136

15. 3alpha,7alpha,12alpha,24-tetrahydroxy-5beta-cholestanoyl-CoA:NAD+ oxidoreductase, EC 1.1.1.35
   NAD-c0 + (24R,25R)-3alpha,7alpha,12alpha,24-Tetrahydroxy-5beta-cholestan-26- oyl-CoA <-> H+-c0 + NADH-c0 + 3alpha,7alpha,12alpha-Trihydroxy-5beta-24-oxocholestanoyl-CoA  (cytosol)
   Genes: NZ_KI912532_1_2270363_2272231

16. (3S)-3-Hydroxyacyl-CoA:NAD+ oxidoreductase, EC 1.1.1.35
   NAD-c0 + (Hydroxymethylphenyl)succinyl-CoA-c0 <-> H+-c0 + NADH-c0 + Benzoylsuccinyl-CoA  (cytosol)
   Genes: NZ_KI912532_1_2270363_2272231
   KEGG R05575; MetaNetX MNXR109693

17. (S)-3-hydroxyacyl-CoA:NAD+ oxidoreductase, EC 1.1.1.35
   H+-c0 + NADH-c0 + 3-Oxoadipyl-CoA-c0 -> NAD-c0 + (3S)-3-Hydroxyadipyl-CoA-c0  (cytosol)
   Genes: NZ_KI912532_1_2270363_2272231
   KEGG R06941; MetaNetX MNXR100555

18. (3S)-3-hydroxyacyl-CoA hydro-lyase, EC 4.2.1.17
   H2O-c0 + 5-Carboxy-2-pentenoyl-CoA <-> H+-c0 + (3S)-3-Hydroxyadipyl-CoA-c0  (cytosol)
   Genes: NZ_KI912532_1_2270378_2272243
   MetaNetX MNXR110666

19. pyruvate ferredoxin oxidoreductase, EC 1.2.7.1
   H+-c0 + CO2-c0 + Acetyl-CoA-c0 + 2 Reducedferredoxin-c0 <-> Pyruvate-c0 + CoA-c0 + 2 Oxidizedferredoxin-c0  (cytosol)

20. (3S)-3-Hydroxyacyl-CoA:NAD+ oxidoreductase, EC 1.1.1.35
   NAD-c0 + (S)-3-Hydroxyacyl-CoA-c0 <-> H+-c0 + NADH-c0 + 3-Oxoacyl-CoA-c0  (cytosol)
   Genes: NZ_KI912532_1_2270363_2272231
   KEGG R01778; MetaNetX MNXR100551

21. (S)-3-Hydroxytetradecanoyl-CoA:NAD+ oxidoreductase, EC 1.1.1.35
   H+-c0 + NADH-c0 + 3-Oxotetradecanoyl-CoA-c0 -> NAD-c0 + (S)-3-Hydroxytetradecanoyl-CoA-c0  (cytosol)
   Genes: NZ_KI912532_1_2270363_2272231
   KEGG R04739; MetaNetX MNXR100547

22. (S)-3-Hydroxytetradecanoyl-CoA hydro-lyase, EC 4.2.1.17
   (S)-3-Hydroxytetradecanoyl-CoA-c0 <-> H2O-c0 + (2E)-Tetradecenoyl-CoA-c0  (cytosol)
   Genes: NZ_KI912532_1_2270378_2272243
   KEGG R04740; MetaNetX MNXR97891

23. phosphate:oxaloacetate carboxy-lyase (adding phosphate;phosphoenolpyruvate-forming), EC 4.1.1.31
   H2O-c0 + CO2-c0 + Phosphoenolpyruvate-c0 -> Phosphate-c0 + H+-c0 + Oxaloacetate-c0  (cytosol)
   Genes: NZ_KI912532_1_2830554_2833274
   KEGG R00345; MetaNetX MNXR103096

24. rxn07680, EC 1.1.1.35
   NAD-c0 + 3-Hydroxy-OPC8-CoA <-> H+-c0 + NADH-c0 + 3-Oxo-OPC8-CoA  (cytosol)
   Genes: NZ_KI912532_1_2270363_2272231
   KEGG R07890; MetaNetX MNXR111473

25. rxn07684, EC 1.1.1.35
   NAD-c0 + 3-Hydroxy-OPC6-CoA <-> H+-c0 + NADH-c0 + 3-Oxo-OPC6-CoA  (cytosol)
   Genes: NZ_KI912532_1_2270363_2272231
   KEGG R07894; MetaNetX MNXR111477

26. rxn07688, EC 1.1.1.35
   NAD-c0 + 3-Hydroxy-OPC4-CoA <-> H+-c0 + NADH-c0 + 3-Oxo-OPC4-CoA  (cytosol)
   Genes: NZ_KI912532_1_2270363_2272231
   KEGG R07898; MetaNetX MNXR111481

27. 3-hydroxy-5-methylhex-4-enoyl-CoA:NAD+ oxidoreductase, EC 1.1.1.35
   NAD-c0 + 3-Hydroxy-5-methylhex-4-enoyl-CoA <-> H+-c0 + NADH-c0 + 5-Methyl-3-oxo-4-hexenoyl-CoA  (cytosol)
   Genes: NZ_KI912532_1_2270363_2272231
   KEGG R08094; MetaNetX MNXR111673

28. Enoyl-CoA hydratase, EC 4.2.1.17
   H2O-c0 + H+-c0 + Methacrylyl-CoA-c0 <-> 3-Hydroxyisobutyryl-CoA  (cytosol)
   Genes: NZ_KI912532_1_2270378_2272243

29. Enoyl-CoA-hydratase-1, EC 4.2.1.17
   H2O-c0 + H+-c0 + Tiglyl-CoA-c0 <-> 3-Hydroxy-2-methyl-butyryl-CoA  (cytosol)
   Genes: NZ_KI912532_1_2270378_2272243

30. 3-Hydroxy-2-methylpropanoate:NAD+ oxidoreductase, EC 1.1.1.35
   NAD-c0 + (2R)-3-hydroxy-2-methylpropanoate <-> H+-c0 + NADH-c0 + (S)-Methylmalonate semialdehyde-c0  (cytosol)
   Genes: NZ_KI912532_1_2270363_2272231

31. (S)-malate hydro-lyase (fumarate-forming), EC 4.2.1.2
   L-Malate-c0 <-> H2O-c0 + Fumarate-c0  (cytosol)
   KEGG R01082; MetaNetX MNXR99705

32. fumarate reductase, EC 1.3.5.1
   Fumarate-c0 + Menaquinol 8-c0 -> Succinate-c0 + Menaquinone 8-c0  (cytosol)
   Genes: NZ_KI912532_1_2236645_2238426 or NZ_KI912532_1_2238457_2239143 or NZ_KI912532_1_3283462_3284115 or NZ_KI912532_1_3284198_3286096

33. fumarate reductase complex (i.e. FRD, involved in anaerobic respiration, repressed in aerobic respiration), EC 1.3.5.1
   Succinate-c0 + Ubiquinone-8-c0 -> Fumarate-c0 + Ubiquinol-8-c0  (cytosol)
   Genes: NZ_KI912532_1_2236645_2238426 or NZ_KI912532_1_2238457_2239143 or NZ_KI912532_1_3283462_3284115 or NZ_KI912532_1_3284198_3286096

34. fumarate reductase, EC 1.3.5.1
   Fumarate-c0 + 2-Demethylmenaquinol 8-c0 -> Succinate-c0 + 2-Demethylmenaquinone 8-c0  (cytosol)
   Genes: NZ_KI912532_1_2236645_2238426 or NZ_KI912532_1_2238457_2239143 or NZ_KI912532_1_3283462_3284115 or NZ_KI912532_1_3284198_3286096

35. succinate dehydrogenase (menaquinol 7:0 proton), EC 1.3.5.1
   Fumarate-c0 [cytosol] + mql7 [extracellular] <-> Succinate-c0 [cytosol] + Menaquinone 7-e0 [extracellular]
   Genes: NZ_KI912532_1_2236645_2238426 or NZ_KI912532_1_2238457_2239143 or NZ_KI912532_1_3283462_3284115 or NZ_KI912532_1_3284198_3286096

36. fumarate reductase, EC 1.3.5.1, 1.3.5.4
   Fumarate-c0 + Menaquinol6-c0 -> Succinate-c0 + Menaquinone6-c0  (cytosol)
   Genes: NZ_KI912532_1_2238457_2239143 or NZ_KI912532_1_3283462_3284115

37. succinate dehydrogenase (methylmenaquinol 7: 0proton), EC 1.3.5.1
   Fumarate-c0 [cytosol] + methymenaquinol 7 [extracellular] -> Succinate-c0 [cytosol] + methylmenaquinone 7 [extracellular]
   Genes: NZ_KI912532_1_2236645_2238426 or NZ_KI912532_1_2238457_2239143 or NZ_KI912532_1_3283462_3284115 or NZ_KI912532_1_3284198_3286096

38. 3-Hydroxypropionyl-CoA hydro-lyase, EC 4.2.1.17
   3-Hydroxypropanoyl-CoA-c0 <-> H2O-c0 + Acrylyl-CoA-c0  (cytosol)
   Genes: NZ_KI912532_1_2270378_2272243
   KEGG R03045; MetaNetX MNXR100691

39. (S)-3-Hydroxydodecanoyl-CoA hydro-lyase, EC 4.2.1.17
   (S)-3-Hydroxydodecanoyl-CoA-c0 <-> H2O-c0 + (2E)-Dodecenoyl-CoA-c0  (cytosol)
   Genes: NZ_KI912532_1_2270378_2272243
   KEGG R04170; MetaNetX MNXR97890

40. (2S,3S)-3-Hydroxy-2-methylbutanoyl-CoA hydro-liase, EC 4.2.1.17
   2-methyl-3-hydroxy-butyryl-CoA-c0 <-> H2O-c0 + Tiglyl-CoA-c0  (cytosol)
   Genes: NZ_KI912532_1_2270378_2272243
   KEGG R04204; MetaNetX MNXR97894

41. (S)-3-Hydroxyisobutyryl-CoA hydro-lyase, EC 4.2.1.17
   H2O-c0 + Methacrylyl-CoA-c0 <-> (S)-3-Hydroxyisobutyryl-CoA-c0  (cytosol)
   Genes: NZ_KI912532_1_2270378_2272243
   MetaNetX MNXR97885

42. (S)-3-Hydroxyhexadecanoyl-CoA hydro-lyase, EC 4.2.1.17
   (S)-3-Hydroxyhexadecanoyl-CoA-c0 <-> H2O-c0 + (2E)-Hexadecenoyl-CoA-c0  (cytosol)
   Genes: NZ_KI912532_1_2270378_2272243
   KEGG R04738; MetaNetX MNXR97892

43. (S)-Hydroxydecanoyl-CoA hydro-lyase, EC 4.2.1.17
   (S)-Hydroxydecanoyl-CoA-c0 <-> H2O-c0 + (2E)-Decenoyl-CoA-c0  (cytosol)
   Genes: NZ_KI912532_1_2270378_2272243
   KEGG R04744; MetaNetX MNXR97889

44. (S)-Hydroxyoctanoyl-CoA hydro-lyase, EC 4.2.1.17
   (S)-Hydroxyoctanoyl-CoA-c0 <-> H2O-c0 + (2E)-Octenoyl-CoA-c0  (cytosol)
   Genes: NZ_KI912532_1_2270378_2272243
   KEGG R04746; MetaNetX MNXR97888

45. (S)-Hydroxyhexanoyl-CoA hydro-lyase, EC 4.2.1.17
   (S)-Hydroxyhexanoyl-CoA-c0 <-> H2O-c0 + (2E)-Hexenoyl-CoA-c0  (cytosol)
   Genes: NZ_KI912532_1_2270378_2272243
   KEGG R04749; MetaNetX MNXR97886

46. cis-2-Methyl-5-isopropylhexa-2,5-dienoyl-CoA hydro-lyase, EC 4.2.1.17
   H2O-c0 + cis-2-Methyl-5-isopropylhexa-2,5-dienoyl-CoA <-> 3-Hydroxy-2,6-dimethyl-5-methylene-heptanoyl-CoA  (cytosol)
   Genes: NZ_KI912532_1_2270378_2272243
   KEGG R06411; MetaNetX MNXR110228

47. trans-2-Methyl-5-isopropylhexa-2,5-dienoyl-CoA hydro-lyase, EC 4.2.1.17
   H2O-c0 + trans-2-Methyl-5-isopropylhexa-2,5-dienoyl-CoA <-> 3-Hydroxy-2,6-dimethyl-5-methylene-heptanoyl-CoA  (cytosol)
   Genes: NZ_KI912532_1_2270378_2272243
   KEGG R06412; MetaNetX MNXR110229

48. (3S)-3-Hydroxyacyl-CoA hydro-lyase, EC 4.2.1.17
   (S)-3-Hydroxyacyl-CoA-c0 <-> H2O-c0 + trans-2-Enoyl-CoA  (cytosol)
   Genes: NZ_KI912532_1_2270378_2272243
   KEGG R02685; MetaNetX MNXR107667

49. (3R)-3-Hydroxyacyl-CoA hydro-lyase, EC 4.2.1.17
   (R)-3-Hydroxyacyl-CoA <-> H2O-c0 + cis-2,3-Dehydroacyl-CoA  (cytosol)
   Genes: NZ_KI912532_1_2270378_2272243
   KEGG R03224; MetaNetX MNXR108030

50. rxn07679, EC 4.2.1.17
   3-Hydroxy-OPC8-CoA <-> H2O-c0 + trans-2-Enoyl-OPC8-CoA  (cytosol)
   Genes: NZ_KI912532_1_2270378_2272243
   KEGG R07889; MetaNetX MNXR111472

51. rxn07683, EC 4.2.1.17
   3-Hydroxy-OPC6-CoA <-> H2O-c0 + trans-2-Enoyl-OPC6-CoA  (cytosol)
   Genes: NZ_KI912532_1_2270378_2272243
   KEGG R07893; MetaNetX MNXR111476

52. rxn07687, EC 4.2.1.17
   3-Hydroxy-OPC4-CoA <-> H2O-c0 + trans-2-Enoyl-OPC4-CoA  (cytosol)
   Genes: NZ_KI912532_1_2270378_2272243
   KEGG R07897; MetaNetX MNXR111480

53. 3-hydroxy-5-methylhex-4-enoyl-CoA hydro-lyase, EC 4.2.1.17
   H2O-c0 + (2E)-5-Methylhexa-2,4-dienoyl-CoA <-> 3-Hydroxy-5-methylhex-4-enoyl-CoA  (cytosol)
   Genes: NZ_KI912532_1_2270378_2272243
   KEGG R08093; MetaNetX MNXR111672

54. 3-hydroxyacyl-CoA dehydratase (3-hydroxyoctadecanoyl-CoA), EC 4.2.1.17
   (S)-3-Hydroxyoctadecanoyl-CoA-c0 <-> H2O-c0 + (2E)-Octadecenoyl-CoA-c0  (cytosol)
   Genes: NZ_KI912532_1_2270378_2272243

55. (S)-3-Hydroxybutanoyl-CoA:NAD+ oxidoreductase, EC 1.1.1.35
   NAD-c0 + (S)-3-Hydroxybutyryl-CoA-c0 -> H+-c0 + NADH-c0 + Acetoacetyl-CoA-c0  (cytosol)
   Genes: NZ_KI912532_1_2270363_2272231
   KEGG R01975; MetaNetX MNXR100541 Closed in the default model.

56. 3-hydroxyacyl-CoA dehydrogenase (3-oxooctadecanoyl-CoA), EC 1.1.1.35
   NAD-c0 + (S)-3-Hydroxyoctadecanoyl-CoA-c0 -> H+-c0 + NADH-c0 + 3-Oxostearoyl-CoA-c0  (cytosol)
   Genes: NZ_KI912532_1_2270363_2272231

Genes: NZ_KI912532_1_2823158_2820798, NZ_KI912532_1_2087574_2088746, NZ_KI912532_1_2268105_2269373, NZ_KI912532_1_2276265_2277458, NZ_KI912532_1_265185_263995, NZ_KI912532_1_784448_785629, NZ_KI912532_1_2234819_2233836, NZ_KI912532_1_2830554_2833274, NZ_KI912532_1_1792599_1793756, NZ_KI912532_1_1793771_1794661, NZ_KI912532_1_2270363_2272231, NZ_KI912532_1_2270378_2272243, NZ_KI912532_1_2236645_2238426, NZ_KI912532_1_2238457_2239143, NZ_KI912532_1_3283462_3284115, NZ_KI912532_1_3284198_3286096

Subsystem: CARBOX-HYDROX-BUT-CYC